De Novo Triacylglycerol Biosynthesis TG(20:4(5Z,8Z,11Z,14Z)/20:2(11Z,14Z)/20:5(5Z,8Z,11Z,14Z,17Z)) (SMP0035267, PW036169)

Organism: Homo sapiens
Category: Metabolite Pathway / Metabolic

Description
A triglyceride (TG, triacylglycerol, TAG, or triacylglyceride) is an ester derived from glycerol and three fatty acids. Triglycerides are the main constituents of body fat in humans and other animals, as well as vegetable fat. They are also present in the blood to enable the bidirectional transference of adipose fat and blood glucose from the liver, and are a major component of human skin oils. (Wikipedia) De novo biosynthesis of triglycerides is also known as the phosphatidic acid pathway, and it is mainly associated with the liver and adipose tissue. All membrane-localized enzymes are coloured dark green in the image. First, dihydroxyacetone phosphate (or glycerone phosphate) from glycolysis is used by the cytosolic enzyme glycerol-3-phosphate dehydrogenase [NAD(+)] to synthesize sn-glycerol 3-phosphate. Second, the mitochondrial outer membrane enzyme glycerol-3-phosphate acyltransferase esterifies an acyl-group to the sn-1 position of sn-glycerol 3-phosphate to form 1-acyl-sn-glycerol 3-phosphate (lysophosphatidic acid or LPA). The next three steps are localized to the endoplasmic reticulum membrane. The enzyme 1-acyl-sn-glycerol-3-phosphate acyltransferase converts LPA into phosphatidic acid (1,2-diacyl-sn-glycerol 3-phosphate) by esterifying an acyl-group to the sn-2 position of the glycerol backbone. Next, magnesium-dependent phosphatidate phosphatase catalyzes the conversion of phosphatidic acid into diacylglycerol. Last, the enzyme diacylglycerol O-acyltransferase synthesizes triacylglycerol from diacylglycerol and a fatty acyl-CoA.

Reactions
1. NADH + Dihydroxyacetone phosphate + Hydrogen Ion => NAD + Glycerol 3-phosphate; enzyme: Glycerol-3-phosphate dehydrogenase [NAD(+)], cytoplasmic (GPD1)
2. Arachidonyl-CoA + Glycerol 3-phosphate => Coenzyme A + LPA(20:4(5Z,8Z,11Z,14Z)/0:0); enzyme: Glycerol-3-phosphate acyltransferase 1, mitochondrial (GPAM)
3. LPA(20:4(5Z,8Z,11Z,14Z)/0:0) + Eicosadienoyl-CoA => Coenzyme A + PA(20:4(5Z,8Z,11Z,14Z)/20:2(11Z,14Z)); enzyme: 1-acyl-sn-glycerol-3-phosphate acyltransferase alpha (AGPAT1)
4. Water + PA(20:4(5Z,8Z,11Z,14Z)/20:2(11Z,14Z)) => DG(20:4(5Z,8Z,11Z,14Z)/20:2(11Z,14Z)/0:0) + Phosphate; enzyme: Phosphatidate phosphatase LPIN1 (LPIN1)
5. DG(20:4(5Z,8Z,11Z,14Z)/20:2(11Z,14Z)/0:0) + Eicosapentaenoyl-CoA => Coenzyme A + TG(20:4(5Z,8Z,11Z,14Z)/20:2(11Z,14Z)/20:5(5Z,8Z,11Z,14Z,17Z)); enzyme: Diacylglycerol O-acyltransferase 1 (DGAT1)

Linked pathways
Glycolysis via Dihydroxyacetone phosphate

Proteins
Glycerol-3-phosphate acyltransferase 1, mitochondrial (GPAM, Q9HCL2); Glycerol-3-phosphate dehydrogenase [NAD(+)], cytoplasmic (GPD1, P21695); 1-acyl-sn-glycerol-3-phosphate acyltransferase alpha (AGPAT1, Q99943); Diacylglycerol O-acyltransferase 1 (DGAT1, O75907); Phosphatidate phosphatase LPIN1 (LPIN1, Q14693)

Metabolites
Arachidonyl-CoA; Coenzyme A; DG(20:4(5Z,8Z,11Z,14Z)/20:2(11Z,14Z)/0:0); Dihydroxyacetone phosphate; Eicosadienoyl-CoA; Eicosapentaenoyl-CoA; Glycerol 3-phosphate; Hydrogen Ion; LPA(20:4(5Z,8Z,11Z,14Z)/0:0); NAD; NADH; PA(20:4(5Z,8Z,11Z,14Z)/20:2(11Z,14Z)); Phosphate; TG(20:4(5Z,8Z,11Z,14Z)/20:2(11Z,14Z)/20:5(5Z,8Z,11Z,14Z,17Z)); Water

References
PMID 18238778, PMID 21873652, PMID 16214399, PMID 8944226, PMID 24549054, PMID 7772607, PMID 14702039, PMID 17974005